Fructose and mannose metabolism in an organism or community that the file does not name
Subsystem of Cucumber (AsaLap/PlantGEMs), a genome-scale metabolic model of an organism or community that the file does not name. It holds 17 reactions and 47 genes.

reaction | equation | compartment | EC | gene rule | PMID
R00867_c: pfkB-type carbohydrate kinase family protein | ATP_c + D-Fructose → ADP_c + beta-D-Fructose 6-phosphate | cytosol | 2.7.1.1, 2.7.1.4 | CsGy6G006380.1 or CsGy3G020980.1 or CsGy5G005570.1 or CsGy3G020980.1 or CsGy5G005570.1 or CsGy6G006380.1 or CsGy2G000760.1 or CsGy1G029880.1 or CsGy6G006380.1 or CsGy5G005570.1 or CsGy3G020980.1 or CsGy6G006380.1 or CsGy5G005570.1 or CsGy3G020980.1 or CsGy6G006380.1 or CsGy5G005570.1 or CsGy3G020980.1 or CsGy2G000760.1 or CsGy1G026790.1 or CsGy1G029880.1 or CsGy5G005570.1 or CsGy3G020980.1 or CsGy6G006380.1 | -
R01819_c: phosphomannose isomerase, putative (DIN9) | D-Mannose 6-phosphate ⇌ beta-D-Fructose 6-phosphate | cytosol | 5.3.1.8 | CsGy3G020580.1 or CsGy3G020580.1 or CsGy5G005000.1 | -
R02732_c: F2KP (FRUCTOSE-2,6-BISPHOSPHATASE), fructose-2,6-bisphosphate 2-phosphatase | ATP_c + beta-D-Fructose 6-phosphate → ADP_c + beta-D-Fructose 2,6-bisphosphate | cytosol | 2.7.1.105, 3.1.3.46 | CsGy6G013620.1 | -
R02731_c: F2KP (FRUCTOSE-2,6-BISPHOSPHATASE), fructose-2,6-bisphosphate 2-phosphatase | beta-D-Fructose 2,6-bisphosphate + H2O_c → beta-D-Fructose 6-phosphate + Orthophosphate_c | cytosol | 2.7.1.105, 3.1.3.46 | CsGy6G013620.1 | -
R00883_c: GDP-mannose pyrophosphorylase (GMP1) | D-Mannose 1-phosphate + GDP ⇌ GDP-mannose + Orthophosphate_c | cytosol | 2.7.7.22 | CsGy6G001300.1 or CsGy6G001300.1 | -
R00887N_c: xyloglucan fucosyltransferase, putative (FUT7) | GDP-mannose → Mannan + GDP | cytosol | 2.4.1.- | CsGy7G017940.1 or CsGy1G029180.1 or CsGy2G015720.1 or CsGy2G015650.1 or CsGy7G010030.1 or CsGy5G023510.1 or CsGy1G005510.1 or CsGy4G021330.1 or CsGy3G018930.1 or CsGy7G007510.1 or CsGy4G007730.1 or CsGy5G023510.1 or CsGy1G005510.1 or CsGy2G015720.1 or CsGy2G015650.1 or CsGy7G017940.1 or CsGy7G010030.1 or CsGy1G029180.1 or CsGy1G000760.1 or CsGy5G023510.1 or CsGy1G005510.1 or CsGy5G023510.1 or CsGy1G005510.1 or CsGy5G008160.1 or CsGy6G006370.1 or CsGy4G009330.1 or CsGy7G013100.1 or CsGy6G032240.1 or CsGy7G001680.1 or CsGy1G015220.1 or CsGy7G013100.1 or CsGy4G009330.1 or CsGy6G005640.1 or CsGy6G032240.1 or CsGy1G015220.1 or CsGy4G014090.1 or CsGy1G017800.1 or CsGy7G001110.1 or CsGy3G020300.1 | -
R00888_c: GDP-D-mannose-4,6-dehydratase (MUR1) | GDP-mannose → GDP-4-dehydro-6-deoxy-D-mannose + H2O_c | cytosol | 4.2.1.47 | CsGy4G005460.1 or CsGy4G005460.1 | -
R05692_c: GDP-4-keto-6-deoxy-D-mannose-3,5-epimerase-4-reductase, putative | GDP-4-dehydro-6-deoxy-D-mannose + NADPH + H+_c → GDP-L-fucose + NADP+ | cytosol | 1.1.1.271 | CsGy2G005500.1 or CsGy2G005500.1 | -
R04780_c: fructose-1,6-bisphosphatase, putative / D-fructose-1,6-bisphosphate 1-phosphohydrolase, putative / FBPase, putative | beta-D-Fructose 1,6-bisphosphate + H2O_c → beta-D-Fructose 6-phosphate + Orthophosphate_c | cytosol | 3.1.3.11 | CsGy6G003690.1 or CsGy4G014890.1 or CsGy4G014890.1 or CsGy4G014900.1 | -
R00890_c: xyloglucan fucosyltransferase, putative (FUT7) | GDP-mannose → GDP | cytosol | 2.4.1.- | CsGy7G017940.1 or CsGy1G029180.1 or CsGy2G015720.1 or CsGy2G015650.1 or CsGy7G010030.1 or CsGy5G023510.1 or CsGy1G005510.1 or CsGy4G021330.1 or CsGy3G018930.1 or CsGy7G007510.1 or CsGy4G007730.1 or CsGy5G023510.1 or CsGy1G005510.1 or CsGy2G015720.1 or CsGy2G015650.1 or CsGy7G017940.1 or CsGy7G010030.1 or CsGy1G029180.1 or CsGy1G000760.1 or CsGy5G023510.1 or CsGy1G005510.1 or CsGy5G023510.1 or CsGy1G005510.1 or CsGy5G008160.1 or CsGy6G006370.1 or CsGy4G009330.1 or CsGy7G013100.1 or CsGy6G032240.1 or CsGy7G001680.1 or CsGy1G015220.1 or CsGy7G013100.1 or CsGy4G009330.1 or CsGy6G005640.1 or CsGy6G032240.1 or CsGy1G015220.1 or CsGy4G014090.1 or CsGy1G017800.1 or CsGy7G001110.1 or CsGy3G020300.1 | -
R01070N_c: fructose-bisphosphate aldolase, putative | beta-D-Fructose 1,6-bisphosphate ⇌ Glycerone phosphate_c + (2R)-2-Hydroxy-3-(phosphonooxy)-propanal_c | cytosol | 4.1.2.13 | CsGy5G019370.1 or CsGy2G012810.1 or CsGy3G032030.1 or CsGy6G024670.1 or CsGy3G032030.1 or CsGy6G024670.1 or CsGy5G019370.1 or CsGy3G032030.1 or CsGy6G024670.1 or CsGy5G019370.1 or CsGy3G032030.1 or CsGy6G024670.1 or CsGy5G019370.1 or CsGy2G012810.1 or CsGy5G019370.1 | -
R01015_c: triosephosphate isomerase, chloroplast, putative | (2R)-2-Hydroxy-3-(phosphonooxy)-propanal_c ⇌ Glycerone phosphate_c | cytosol | 5.3.1.1 | CsGy2G013080.1 or CsGy4G019990.1 or CsGy4G019990.1 or CsGy6G014320.1 | -
R02568_c: fructose-bisphosphate aldolase, putative | D-Fructose 1-phosphate ⇌ Glycerone phosphate_c + D-Glyceraldehyde | cytosol | 4.1.2.13 | CsGy5G019370.1 or CsGy2G012810.1 or CsGy3G032030.1 or CsGy6G024670.1 or CsGy3G032030.1 or CsGy6G024670.1 or CsGy5G019370.1 or CsGy3G032030.1 or CsGy6G024670.1 or CsGy5G019370.1 or CsGy3G032030.1 or CsGy6G024670.1 or CsGy5G019370.1 or CsGy2G012810.1 or CsGy5G019370.1 | -
R01070N_p: fructose-bisphosphate aldolase, putative | beta-D-Fructose 1,6-bisphosphate ⇌ Glycerone phosphate_p + (2R)-2-Hydroxy-3-(phosphonooxy)-propanal_p | compartment p | 4.1.2.13 | CsGy5G019370.1 or CsGy2G012810.1 or CsGy3G032030.1 or CsGy6G024670.1 or CsGy3G032030.1 or CsGy6G024670.1 or CsGy5G019370.1 or CsGy3G032030.1 or CsGy6G024670.1 or CsGy5G019370.1 or CsGy3G032030.1 or CsGy6G024670.1 or CsGy5G019370.1 or CsGy2G012810.1 or CsGy5G019370.1 | -
R01015_p: triosephosphate isomerase, chloroplast, putative | (2R)-2-Hydroxy-3-(phosphonooxy)-propanal_p ⇌ Glycerone phosphate_p | compartment p | 5.3.1.1 | CsGy2G013080.1 or CsGy4G019990.1 or CsGy4G019990.1 or CsGy6G014320.1 | -
R01818_c: eukaryotic phosphomannomutase family protein | D-Mannose 6-phosphate ⇌ D-Mannose 1-phosphate | cytosol | 5.4.2.8 | CsGy5G010600.1 | -
R04780_p: fructose-1,6-bisphosphatase, putative / D-fructose-1,6-bisphosphate 1-phosphohydrolase, putative / FBPase, putative | beta-D-Fructose 1,6-bisphosphate + H2O_p → beta-D-Fructose 6-phosphate + Orthophosphate_p | compartment p | 3.1.3.11 | CsGy6G003690.1 or CsGy4G014890.1 or CsGy4G014890.1 or CsGy4G014900.1 | -